Tryptophan in an organism or community that the file does not name
Subsystem of iPC815 (SBRG/bigg_models_data), a genome-scale metabolic model of an organism or community that the file does not name. It holds 17 reactions and 16 genes.

1. 3-deoxy-D-arabino-heptulosonate 7-phosphate synthetase, EC 2.5.1.54
   D-Erythrose 4-phosphate + H2O + Phosphoenolpyruvate -> Phosphate + 2-Dehydro-3-deoxy-D-arabino-heptonate 7-phosphate  (cytosol)
   Genes: YPO3286

2. 3-dehydroquinate synthase, EC 4.2.3.4
   2-Dehydro-3-deoxy-D-arabino-heptonate 7-phosphate -> 3-Dehydroquinate + Phosphate  (cytosol)
   Genes: YPO0152

3. phenylalanine transaminase, EC 2.6.1.1, 2.6.1.5, 2.6.1.57
   L-Phenylalanine + 2-Oxoglutarate <-> L-Glutamate + Phenylpyruvate  (cytosol)
   Genes: (YPO1410) or (YPO0322) or (YPO3899)

4. tyrosine transaminase, EC 2.6.1.1, 2.6.1.5, 2.6.1.57
   L-Tyrosine + 2-Oxoglutarate <-> 3-(4-Hydroxyphenyl)pyruvate + L-Glutamate  (cytosol)
   Genes: (YPO0322) or (YPO1410)

5. shikimate dehydrogenase, EC 1.1.1.25, 1.1.1.282
   3-Dehydroshikimate + H+ + NADPH <-> NADP+ + Shikimate  (cytosol)
   Genes: (YPO0246) or (YPO1610)

6. shikimate kinase, EC 2.7.1.71
   ATP + Shikimate -> ADP + H+ + Shikimate 5-phosphate  (cytosol)
   Genes: YPO3215

7. 3-phosphoshikimate 1-carboxyvinyltransferase, EC 2.5.1.19
   Phosphoenolpyruvate + Shikimate 5-phosphate <-> 5-O-(1-Carboxyvinyl)-3-phosphoshikimate + Phosphate  (cytosol)
   Genes: YPO1390

8. chorismate synthase, EC 4.2.3.5
   5-O-(1-Carboxyvinyl)-3-phosphoshikimate -> Phosphate + chorismate  (cytosol)
   Genes: YPO2751

9. anthranilate synthase, EC 4.1.3.27
   chorismate + L-Glutamine -> L-Glutamate + H+ + pyruvate + Anthranilate  (cytosol)
   Genes: (YPO2206) and (YPO2208)

10. anthranilate phosphoribosyltransferase, EC 2.4.2.18
   Anthranilate + 5-Phospho-alpha-D-ribose 1-diphosphate -> Diphosphate + N-(5-Phospho-D-ribosyl)anthranilate  (cytosol)
   Genes: YPO2206

11. phosphoribosylanthranilate isomerase (irreversible), EC 5.3.1.24
   N-(5-Phospho-D-ribosyl)anthranilate -> 1-(2-Carboxyphenylamino)-1-deoxy-D-ribulose 5-phosphate  (cytosol)
   Genes: YPO2205

12. indole-3-glycerol-phosphate synthase, EC 4.1.1.48
   H+ + 1-(2-Carboxyphenylamino)-1-deoxy-D-ribulose 5-phosphate -> C-(3-Indolyl)-glycerol 3-phosphate + CO2 + H2O  (cytosol)
   Genes: YPO2205

13. tryptophan synthase (indoleglycerol phosphate), EC 4.2.1.20
   C-(3-Indolyl)-glycerol 3-phosphate + L-Serine -> H2O + L-Tryptophan + glyceraldehyde 3-phosphate  (cytosol)
   Genes: (YPO2203) and (YPO2204)

14. tryptophan synthase (indoleglycerol phosphate), EC 4.1.2.8, 4.2.1.20
   C-(3-Indolyl)-glycerol 3-phosphate -> glyceraldehyde 3-phosphate + Indole  (cytosol)
   Genes: (YPO2203) and (YPO2204)

15. tryptophan synthase (indole), EC 4.2.1.122, 4.2.1.20
   Indole + L-Serine -> H2O + L-Tryptophan  (cytosol)
   Genes: (YPO2203) and (YPO2204)

16. chorismate mutase, EC 5.4.99.5
   chorismate -> Prephenate  (cytosol)
   Genes: YPO3285

17. prephenate dehydrogenase, EC 1.3.1.12
   NAD+ + Prephenate -> CO2 + 3-(4-Hydroxyphenyl)pyruvate + NADH  (cytosol)
   Genes: YPO3285